Metabolic pathways - Cupriavidus gilardii (part 2 of 8)
KEGG pathway cgd01100
Organism: Cupriavidus gilardii (Prokaryotes > Bacteria > Betaproteobacteria > Cupriavidus)
The steps and any description are KEGG's general ones. This genome's genes are matched to them by orthology.

Heme biosynthesis, plants and bacteria, glutamate => heme (module M00121, complete in this genome):
(10) Protoporphyrin <=> Heme. Protoporphyrin + Fe2+ <=> Heme + 2 H+ (R00310, EC 4.98.1.1). Catalysed by protoporphyrin/coproporphyrin ferrochelatase: CR3_0925.

Histidine biosynthesis, PRPP => histidine (module M00026, complete in this genome):
(1) 5-Phospho-alpha-D-ribose 1-diphosphate <=> 1-(5-Phospho-D-ribosyl)-ATP. 1-(5-Phospho-D-ribosyl)-ATP + Diphosphate <=> ATP + 5-Phospho-alpha-D-ribose 1-diphosphate (R01071, EC 2.4.2.17). Catalysed by ATP phosphoribosyltransferase: hisG (CR3_2526); ATP phosphoribosyltransferase regulatory subunit: hisZ (CR3_1691).
(2) 1-(5-Phospho-D-ribosyl)-ATP <=> Phosphoribosyl-AMP. 1-(5-Phospho-D-ribosyl)-ATP + H2O <=> Phosphoribosyl-AMP + Diphosphate (R04035, EC 3.6.1.31). Catalysed by phosphoribosyl-ATP pyrophosphohydrolase: hisE (CR3_2518).
(3) Phosphoribosyl-AMP <=> 5-(5-Phospho-D-ribosylaminoformimino)-1-(5-phosphoribosyl)-imidazole-4-carboxamide. Phosphoribosyl-AMP + H2O <=> 5-(5-Phospho-D-ribosylaminoformimino)-1-(5-phosphoribosyl)-imidazole-4-carboxamide (R04037, EC 3.5.4.19). Catalysed by phosphoribosyl-AMP cyclohydrolase: hisI (CR3_2519).
(4) 5-(5-Phospho-D-ribosylaminoformimino)-1-(5-phosphoribosyl)-imidazole-4-carboxamide <=> N-(5'-Phospho-D-1'-ribulosylformimino)-5-amino-1-(5''-phospho-D-ribosyl)-4-imidazolecarboxamide (R04640, EC 5.3.1.16). Catalysed by phosphoribosylformimino-5-aminoimidazole carboxamide ribotide isomerase: hisA (CR3_2521).
(5) N-(5'-Phospho-D-1'-ribulosylformimino)-5-amino-1-(5''-phospho-D-ribosyl)-4-imidazolecarboxamide <=> D-erythro-1-(Imidazol-4-yl)glycerol 3-phosphate. N-(5'-Phospho-D-1'-ribulosylformimino)-5-amino-1-(5''-phospho-D-ribosyl)-4-imidazolecarboxamide + L-Glutamine <=> D-erythro-1-(Imidazol-4-yl)glycerol 3-phosphate + 1-(5'-Phosphoribosyl)-5-amino-4-imidazolecarboxamide + L-Glutamate (R04558, EC 4.3.2.10). Catalysed by imidazole glycerol-phosphate synthase subunit HisF: hisF (CR3_2520); imidazole glycerol-phosphate synthase subunit HisH: hisH (CR3_2522).
(6) D-erythro-1-(Imidazol-4-yl)glycerol 3-phosphate <=> 3-(Imidazol-4-yl)-2-oxopropyl phosphate. D-erythro-1-(Imidazol-4-yl)glycerol 3-phosphate <=> 3-(Imidazol-4-yl)-2-oxopropyl phosphate + H2O (R03457, EC 4.2.1.19). Catalysed by imidazoleglycerol-phosphate dehydratase: hisB (CR3_2523).
(7) 3-(Imidazol-4-yl)-2-oxopropyl phosphate <=> L-Histidinol phosphate. L-Histidinol phosphate + 2-Oxoglutarate <=> 3-(Imidazol-4-yl)-2-oxopropyl phosphate + L-Glutamate (R03243, EC 2.6.1.9). Catalysed by histidinol-phosphate aminotransferase: hisC (CR3_0691), hisC (CR3_2524).
(8) L-Histidinol phosphate <=> L-Histidinol. L-Histidinol phosphate + H2O <=> L-Histidinol + Orthophosphate (R03013, EC 3.1.3.15). Catalysed by histidinol-phosphatase: suhB (CR3_3097).
(9) L-Histidinol <=> L-Histidinal. L-Histidinol + NAD+ <=> L-Histidinal + NADH + H+ (R03012, EC 1.1.1.23). Catalysed by histidinol dehydrogenase: hisD (CR3_2525).
(10) L-Histidinal <=> L-Histidine. L-Histidinal + H2O + NAD+ <=> L-Histidine + NADH + H+ (R01163, EC 1.1.1.23). Catalysed by histidinol dehydrogenase: hisD.

Lysine biosynthesis, succinyl-DAP pathway, aspartate => lysine (module M00016, complete in this genome):
(1) L-Aspartate <=> 4-Phospho-L-aspartate. ATP + L-Aspartate <=> ADP + 4-Phospho-L-aspartate (R00480, EC 2.7.2.4). Catalysed by aspartate kinase: lysC (CR3_1006).
(2) 4-Phospho-L-aspartate <=> L-Aspartate 4-semialdehyde. L-Aspartate 4-semialdehyde + Orthophosphate + NADP+ <=> 4-Phospho-L-aspartate + NADPH + H+ (R02291, EC 1.2.1.11). Catalysed by aspartate-semialdehyde dehydrogenase: asd (CR3_1897).
(3) L-Aspartate 4-semialdehyde <=> (2S,4S)-4-Hydroxy-2,3,4,5-tetrahydrodipicolinate. L-Aspartate 4-semialdehyde + Pyruvate <=> (2S,4S)-4-Hydroxy-2,3,4,5-tetrahydrodipicolinate + H2O (R10147, EC 4.3.3.7). Catalysed by 4-hydroxy-tetrahydrodipicolinate synthase: dapA (CR3_0981), dapA (CR3_1664), dapA (CR3_3903).
(4) (2S,4S)-4-Hydroxy-2,3,4,5-tetrahydrodipicolinate <=> 2,3,4,5-Tetrahydrodipicolinate. 2,3,4,5-Tetrahydrodipicolinate + NAD+ + H2O <=> (2S,4S)-4-Hydroxy-2,3,4,5-tetrahydrodipicolinate + NADH + H+ (R04198, EC 1.17.1.8). Catalysed by 4-hydroxy-tetrahydrodipicolinate reductase: dapB (CR3_2326), dapB (CR3_2488). Alternatively: 2,3,4,5-Tetrahydrodipicolinate + NADP+ + H2O <=> (2S,4S)-4-Hydroxy-2,3,4,5-tetrahydrodipicolinate + NADPH + H+ (R04199, EC 1.17.1.8). Catalysed by 4-hydroxy-tetrahydrodipicolinate reductase: dapB.
(5) 2,3,4,5-Tetrahydrodipicolinate <=> N-Succinyl-2-L-amino-6-oxoheptanedioate. Succinyl-CoA + 2,3,4,5-Tetrahydrodipicolinate + H2O <=> CoA + N-Succinyl-2-L-amino-6-oxoheptanedioate (R04365, EC 2.3.1.117). Catalysed by 2,3,4,5-tetrahydropyridine-2,6-dicarboxylate N-succinyltransferase: dapD (CR3_1147).
(6) N-Succinyl-2-L-amino-6-oxoheptanedioate <=> N-Succinyl-LL-2,6-diaminoheptanedioate. N-Succinyl-LL-2,6-diaminoheptanedioate + 2-Oxoglutarate <=> N-Succinyl-2-L-amino-6-oxoheptanedioate + L-Glutamate (R04475, EC 2.6.1.17). Catalysed by acetylornithine/N-succinyldiaminopimelate aminotransferase: argD (CR3_2216); N-succinyldiaminopimelate aminotransferase: dapC (CR3_1148).
(7) N-Succinyl-LL-2,6-diaminoheptanedioate <=> LL-2,6-Diaminoheptanedioate. N-Succinyl-LL-2,6-diaminoheptanedioate + H2O <=> Succinate + LL-2,6-Diaminoheptanedioate (R02734, EC 3.5.1.18). Catalysed by succinyl-diaminopimelate desuccinylase: dapE (CR3_1144).
(8) LL-2,6-Diaminoheptanedioate <=> meso-2,6-Diaminoheptanedioate (R02735, EC 5.1.1.7). Catalysed by diaminopimelate epimerase: dapF (CR3_0131).
(9) meso-2,6-Diaminoheptanedioate <=> L-Lysine. meso-2,6-Diaminoheptanedioate <=> L-Lysine + CO2 (R00451, EC 4.1.1.20). Catalysed by diaminopimelate decarboxylase: lysA (CR3_2548).

Cobalamin biosynthesis, cobyrinate a,c-diamide => cobalamin (module M00122, complete in this genome):
(1) Cob(II)yrinate a,c diamide <=> Adenosyl cobyrinate a,c diamide. 2 ATP + 2 Cob(II)yrinate a,c diamide + [Reduced NADPH---hemoprotein reductase] <=> 2 Triphosphate + 2 Adenosyl cobyrinate a,c diamide + [Oxidized NADPH---hemoprotein reductase] (R12184, EC 2.5.1.17). Catalysed by cob(I)alamin adenosyltransferase: btuR (CR3_2277); cob(I)alamin adenosyltransferase: btuR (CR3_0443).
(2) Adenosyl cobyrinate a,c diamide <=> Adenosyl cobyrinate hexaamide. Adenosyl cobyrinate a,c diamide + 4 L-Glutamine + 4 ATP + 4 H2O <=> Adenosyl cobyrinate hexaamide + 4 L-Glutamate + 4 Orthophosphate + 4 ADP (R05225, EC 6.3.5.10). Catalysed by adenosylcobyric acid synthase: cbiP (CR3_0451).
(3) Adenosyl cobyrinate hexaamide <=> Adenosyl cobinamide. ATP + Adenosyl cobyrinate hexaamide + (R)-1-Aminopropan-2-ol <=> ADP + Orthophosphate + Adenosyl cobinamide (R07302, EC 6.3.1.10). Catalysed by cobalamin biosynthesis protein CobC: hisC (CR3_0448); adenosylcobinamide-phosphate synthase: cobD (CR3_0449), cobD (CR3_1940).
(4) Adenosyl cobinamide <=> Adenosyl cobinamide phosphate. Adenosyl cobinamide + ATP <=> Adenosyl cobinamide phosphate + ADP (R05221, EC 2.7.1.156). Catalysed by adenosylcobinamide kinase / adenosylcobinamide-phosphate guanylyltransferase: cobP (CR3_0450). Alternatively: Adenosyl cobinamide + GTP <=> Adenosyl cobinamide phosphate + GDP (R06558, EC 2.7.1.156). Catalysed by adenosylcobinamide kinase / adenosylcobinamide-phosphate guanylyltransferase: cobP.
  Alternative to steps 3-4: Adenosyl cobyrinate hexaamide <=> Adenosyl cobinamide phosphate. Adenosyl cobyrinate hexaamide + D-1-Aminopropan-2-ol O-phosphate + ATP <=> Adenosyl cobinamide phosphate + ADP + Orthophosphate (R06529, EC 6.3.1.10). Catalysed by cobalamin biosynthesis protein CobC: hisC; adenosylcobinamide-phosphate synthase: cobD.
(5) Adenosyl cobinamide phosphate <=> Adenosine-GDP-cobinamide. Adenosyl cobinamide phosphate + GTP <=> Adenosine-GDP-cobinamide + Diphosphate (R05222, EC 2.7.7.62). Catalysed by adenosylcobinamide kinase / adenosylcobinamide-phosphate guanylyltransferase: cobP.
(6) New starting compound: Dimethylbenzimidazole <=> N1-(5-Phospho-alpha-D-ribosyl)-5,6-dimethylbenzimidazole. Nicotinate D-ribonucleotide + Dimethylbenzimidazole <=> Nicotinate + N1-(5-Phospho-alpha-D-ribosyl)-5,6-dimethylbenzimidazole + H+ (R04148, EC 2.4.2.21). Catalysed by nicotinate-nucleotide--dimethylbenzimidazole phosphoribosyltransferase: cobT (CR3_0444).
(7) N1-(5-Phospho-alpha-D-ribosyl)-5,6-dimethylbenzimidazole <=> alpha-Ribazole. N1-(5-Phospho-alpha-D-ribosyl)-5,6-dimethylbenzimidazole + H2O <=> alpha-Ribazole + Orthophosphate (R04594, EC 3.1.3.73). Catalysed by alpha-ribazole phosphatase: cobC (CR3_0446).
(8) Adenosine-GDP-cobinamide + alpha-Ribazole <=> Cobamide coenzyme. Cobamide coenzyme + GMP <=> Adenosine-GDP-cobinamide + alpha-Ribazole (R05223, EC 2.7.8.26). Catalysed by adenosylcobinamide-GDP ribazoletransferase: cobV (CR3_0445).

Gluconeogenesis, oxaloacetate => fructose-6P (module M00003, complete in this genome):
(1) Oxaloacetate <=> Phosphoenolpyruvate. GTP + Oxaloacetate <=> GDP + Phosphoenolpyruvate + CO2 (R00431, EC 4.1.1.32). Catalysed by phosphoenolpyruvate carboxykinase (GTP): pckA (CR3_2874). Alternatively: ITP + Oxaloacetate <=> IDP + Phosphoenolpyruvate + CO2 (R00726, EC 4.1.1.32). Catalysed by phosphoenolpyruvate carboxykinase (GTP): pckA.
(2) Phosphoenolpyruvate <=> 2-Phospho-D-glycerate. 2-Phospho-D-glycerate <=> Phosphoenolpyruvate + H2O (R00658, EC 4.2.1.11). Catalysed by enolase 1/2/3: CR3_0967.
(3) 2-Phospho-D-glycerate <=> 3-Phospho-D-glycerate (R01518, EC 5.4.2.11). Catalysed by 2,3-bisphosphoglycerate-dependent phosphoglycerate mutase: gpmA (CR3_0252); 2,3-bisphosphoglycerate-dependent phosphoglycerate mutase: gpmB (CR3_0410).
(4) 3-Phospho-D-glycerate <=> 3-Phospho-D-glyceroyl phosphate. ATP + 3-Phospho-D-glycerate <=> ADP + 3-Phospho-D-glyceroyl phosphate (R01512, EC 2.7.2.3). Catalysed by phosphoglycerate kinase: CR3_2110.
(5) 3-Phospho-D-glyceroyl phosphate <=> D-Glyceraldehyde 3-phosphate. D-Glyceraldehyde 3-phosphate + Orthophosphate + NAD+ <=> 3-Phospho-D-glyceroyl phosphate + NADH + H+ (R01061, EC 1.2.1.12). Catalysed by glyceraldehyde 3-phosphate dehydrogenase (phosphorylating): CR3_2330.
(6) D-Glyceraldehyde 3-phosphate <=> Glycerone phosphate (R01015, EC 5.3.1.1). Catalysed by triosephosphate isomerase (TIM): CR3_0857.
(7) Glycerone phosphate + D-Glyceraldehyde 3-phosphate <=> D-Fructose 1,6-bisphosphate. D-Fructose 1,6-bisphosphate <=> Glycerone phosphate + D-Glyceraldehyde 3-phosphate (R01068, EC 4.1.2.13). Catalysed by fructose-bisphosphate aldolase, class II: fbaA (CR3_2108).
(8) D-Fructose 1,6-bisphosphate <=> D-Fructose 6-phosphate. D-Fructose 1,6-bisphosphate + H2O <=> D-Fructose 6-phosphate + Orthophosphate (R00762, EC 3.1.3.11). Catalysed by fructose-1,6-bisphosphatase I: fbp (CR3_0810).

Methylcitrate cycle (module M00982, complete in this genome):
(1) Oxaloacetate + Propanoyl-CoA <=> 2-Methylcitrate. 2-Methylcitrate + CoA <=> Propanoyl-CoA + Oxaloacetate + H2O (R00931, EC 2.3.3.5). Catalysed by 2-methylcitrate synthase: prpC.
(2) 2-Methylcitrate <=> 2-Methyl-trans-aconitate. 2-Methylcitrate <=> 2-Methyl-trans-aconitate + H2O (R11263, EC 4.2.1.117). Catalysed by 2-methylcitrate dehydratase (2-methyl-trans-aconitate forming): acnA (CR3_1236).
(3) 2-Methyl-trans-aconitate <=> (Z)-But-2-ene-1,2,3-tricarboxylate (R11264, EC 5.3.3.-). Catalysed by 2-methylaconitate isomerase: CR3_1235.
  Alternative to steps 2-3: 2-Methylcitrate <=> (Z)-But-2-ene-1,2,3-tricarboxylate. 2-Methylcitrate <=> (Z)-But-2-ene-1,2,3-tricarboxylate + H2O (R04424, EC 4.2.1.79). Catalysed by 2-methylcitrate dehydratase: prpD (CR3_1911).
(4) (Z)-But-2-ene-1,2,3-tricarboxylate <=> (2S,3R)-3-Hydroxybutane-1,2,3-tricarboxylate. (2S,3R)-3-Hydroxybutane-1,2,3-tricarboxylate <=> (Z)-But-2-ene-1,2,3-tricarboxylate + H2O (R04425, EC 4.2.1.99). Catalysed by aconitate hydratase A / 2-methylisocitrate dehydratase: acnA.
(5) (2S,3R)-3-Hydroxybutane-1,2,3-tricarboxylate <=> Succinate. (2S,3R)-3-Hydroxybutane-1,2,3-tricarboxylate <=> Pyruvate + Succinate (R00409, EC 4.1.3.30). Catalysed by isocitrate/methylisocitrate lyase: CR3_1122.
(6) Succinate <=> Fumarate. Reaction R02164 (sdhA, sdhB, sdhC, sdhD), as in step 8 of module M00009.
(7) Fumarate <=> (S)-Malate. Reaction R01082 (fumB, CR3_4397, CR3_4550), as in step 9 of module M00009.
(8) (S)-Malate <=> Oxaloacetate. Reaction R00342 (mdh), as in step 10 of module M00009.

Deoxyribonucleotide biosynthesis, ADP/GDP/CDP/UDP => dATP/dGTP/dCTP/dUTP (module M00053, complete in this genome):
(1) ADP <=> dADP. dADP + Thioredoxin disulfide + H2O <=> Thioredoxin + ADP (R02017, EC 1.17.4.1). Catalysed by ribonucleoside-diphosphate reductase alpha chain: nrdA (CR3_1724), nrdE (CR3_2372); ribonucleoside-diphosphate reductase beta chain: nrdF (CR3_2371).
(2) dADP <=> dATP. ATP + dADP <=> ADP + dATP (R01137, EC 2.7.4.6). Catalysed by nucleoside-diphosphate kinase: ndk (CR3_1704).
(3) New starting compound: GDP <=> dGDP. dGDP + Thioredoxin disulfide + H2O <=> GDP + Thioredoxin (R02019, EC 1.17.4.1). Catalysed by ribonucleoside-diphosphate reductase alpha chain: nrdA, nrdE; ribonucleoside-diphosphate reductase beta chain: nrdF.
(4) dGDP <=> dGTP. ATP + dGDP <=> ADP + dGTP (R01857, EC 2.7.4.6). Catalysed by nucleoside-diphosphate kinase: ndk.
(5) New starting compound: CDP <=> dCDP. dCDP + Thioredoxin disulfide + H2O <=> Thioredoxin + CDP (R02024, EC 1.17.4.1). Catalysed by ribonucleoside-diphosphate reductase alpha chain: nrdA, nrdE; ribonucleoside-diphosphate reductase beta chain: nrdF.
(6) dCDP <=> dCTP. ATP + dCDP <=> ADP + dCTP (R02326, EC 2.7.4.6). Catalysed by nucleoside-diphosphate kinase: ndk.
(7) New starting compound: UDP <=> dUDP. dUDP + Thioredoxin disulfide + H2O <=> Thioredoxin + UDP (R02018, EC 1.17.4.1). Catalysed by ribonucleoside-diphosphate reductase alpha chain: nrdA, nrdE; ribonucleoside-diphosphate reductase beta chain: nrdF.
(8) dUDP <=> dUTP. ATP + dUDP <=> ADP + dUTP (R02331, EC 2.7.4.6). Catalysed by nucleoside-diphosphate kinase: ndk.

PreQ1 biosynthesis, GTP => 7-Aminomethyl-7-deazaguanine (module M00988, complete in this genome):
(1) GTP <=> Formamidopyrimidine nucleoside triphosphate. Reaction R00428 (CR3_2993, CR3_1962), as in step 1 of module M00126.
(2) Formamidopyrimidine nucleoside triphosphate <=> 2,5-Diaminopyrimidine nucleoside triphosphate. Reaction R05046 (CR3_2993, CR3_1962), as in step 2 of module M00126.
(3) 2,5-Diaminopyrimidine nucleoside triphosphate <=> 2,5-Diamino-6-(5'-triphosphoryl-3',4'-trihydroxy-2'-oxopentyl)-amino-4-oxopyrimidine. Reaction R05048 (CR3_2993, CR3_1962), as in step 3 of module M00126.
(4) 2,5-Diamino-6-(5'-triphosphoryl-3',4'-trihydroxy-2'-oxopentyl)-amino-4-oxopyrimidine <=> 7,8-Dihydroneopterin 3'-triphosphate. Reaction R04639 (CR3_2993, CR3_1962), as in step 4 of module M00126.
(5) 7,8-Dihydroneopterin 3'-triphosphate <=> 6-Carboxy-5,6,7,8-tetrahydropterin. 7,8-Dihydroneopterin 3'-triphosphate + H2O <=> 6-Carboxy-5,6,7,8-tetrahydropterin + Acetaldehyde + Triphosphate (R09959, EC 4.1.2.50). Catalysed by 6-pyruvoyltetrahydropterin/6-carboxytetrahydropterin synthase: CR3_1227.
(6) 6-Carboxy-5,6,7,8-tetrahydropterin <=> 7-Carboxy-7-carbaguanine. 6-Carboxy-5,6,7,8-tetrahydropterin <=> 7-Carboxy-7-carbaguanine + Ammonia (R10002, EC 4.3.99.3). Catalysed by 7-carboxy-7-deazaguanine synthase: nrdG (CR3_1226).
(7) 7-Carboxy-7-carbaguanine <=> 7-Cyano-7-carbaguanine. 2 ATP + Ammonia + 7-Carboxy-7-carbaguanine <=> 2 AMP + 2 Diphosphate + 7-Cyano-7-carbaguanine (R09978, EC 6.3.4.20). Catalysed by 7-cyano-7-deazaguanine synthase: queC (CR3_0563).
(8) 7-Cyano-7-carbaguanine <=> 7-Aminomethyl-7-carbaguanine. 7-Aminomethyl-7-carbaguanine + 2 NADP+ <=> 7-Cyano-7-carbaguanine + 2 NADPH + 2 H+ (R07605, EC 1.7.1.13). Catalysed by 7-cyano-7-deazaguanine reductase: queF (CR3_0342).

Shikimate pathway, phosphoenolpyruvate + erythrose-4P => chorismate (module M00022, complete in this genome):
(1) Phosphoenolpyruvate + D-Erythrose 4-phosphate <=> 2-Dehydro-3-deoxy-D-arabino-heptonate 7-phosphate. Phosphoenolpyruvate + D-Erythrose 4-phosphate + H2O <=> 2-Dehydro-3-deoxy-D-arabino-heptonate 7-phosphate + Orthophosphate (R01826, EC 2.5.1.54). Catalysed by 3-deoxy-7-phosphoheptulonate synthase: aroG (CR3_0915).
(2) 2-Dehydro-3-deoxy-D-arabino-heptonate 7-phosphate <=> 3-Dehydroquinate. 2-Dehydro-3-deoxy-D-arabino-heptonate 7-phosphate <=> 3-Dehydroquinate + Orthophosphate (R03083, EC 4.2.3.4). Catalysed by 3-dehydroquinate synthase: aroB (CR3_2541).
(3) 3-Dehydroquinate <=> 3-Dehydroshikimate. 3-Dehydroquinate <=> 3-Dehydroshikimate + H2O (R03084, EC 4.2.1.10). Catalysed by 3-dehydroquinate dehydratase II: aroQ (CR3_2354).
(4) 3-Dehydroshikimate <=> Shikimate. Shikimate + NADP+ <=> 3-Dehydroshikimate + NADPH + H+ (R02413, EC 1.1.1.25). Catalysed by shikimate dehydrogenase: aroE (CR3_2345).
(5) Shikimate <=> Shikimate 3-phosphate. ATP + Shikimate <=> ADP + Shikimate 3-phosphate (R02412, EC 2.7.1.71). Catalysed by shikimate kinase: aroL (CR3_2542).
(6) Shikimate 3-phosphate <=> 5-O-(1-Carboxyvinyl)-3-phosphoshikimate. Phosphoenolpyruvate + Shikimate 3-phosphate <=> Orthophosphate + 5-O-(1-Carboxyvinyl)-3-phosphoshikimate (R03460, EC 2.5.1.19). Catalysed by 3-phosphoshikimate 1-carboxyvinyltransferase: aroA (CR3_0693).
(7) 5-O-(1-Carboxyvinyl)-3-phosphoshikimate <=> Chorismate. 5-O-(1-Carboxyvinyl)-3-phosphoshikimate <=> Chorismate + Orthophosphate (R01714, EC 4.2.3.5). Catalysed by chorismate synthase: aroC (CR3_1024).

UDP-MurNAc biosynthesis, Fru-6P => UDP-MurNAc (module M00995, complete in this genome):
(1) D-Fructose 6-phosphate <=> D-Glucosamine 6-phosphate. L-Glutamine + D-Fructose 6-phosphate <=> L-Glutamate + D-Glucosamine 6-phosphate (R00768, EC 2.6.1.16). Catalysed by glutamine---fructose-6-phosphate transaminase (isomerizing): glmS (CR3_0171).
(2) D-Glucosamine 6-phosphate <=> alpha-D-Glucosamine 1-phosphate. alpha-D-Glucosamine 1-phosphate <=> D-Glucosamine 6-phosphate (R02060, EC 5.4.2.10). Catalysed by phosphoglucosamine mutase: glmM (CR3_1759).
(3) alpha-D-Glucosamine 1-phosphate <=> N-Acetyl-alpha-D-glucosamine 1-phosphate. Acetyl-CoA + alpha-D-Glucosamine 1-phosphate <=> CoA + N-Acetyl-alpha-D-glucosamine 1-phosphate (R05332, EC 2.3.1.157). Catalysed by bifunctional UDP-N-acetylglucosamine pyrophosphorylase / glucosamine-1-phosphate N-acetyltransferase: glmU (CR3_0170).
(4) N-Acetyl-alpha-D-glucosamine 1-phosphate <=> UDP-N-acetyl-alpha-D-glucosamine. UTP + N-Acetyl-alpha-D-glucosamine 1-phosphate <=> Diphosphate + UDP-N-acetyl-alpha-D-glucosamine (R00416, EC 2.7.7.23). Catalysed by bifunctional UDP-N-acetylglucosamine pyrophosphorylase / glucosamine-1-phosphate N-acetyltransferase: glmU.
(5) UDP-N-acetyl-alpha-D-glucosamine <=> UDP-N-acetyl-3-(1-carboxyvinyl)-D-glucosamine. Phosphoenolpyruvate + UDP-N-acetyl-alpha-D-glucosamine <=> UDP-N-acetyl-3-(1-carboxyvinyl)-D-glucosamine + Orthophosphate (R00660, EC 2.5.1.7). Catalysed by UDP-N-acetylglucosamine 1-carboxyvinyltransferase: murA (CR3_2527), murA (CR3_3973).
(6) UDP-N-acetyl-3-(1-carboxyvinyl)-D-glucosamine <=> UDP-N-acetylmuramate. UDP-N-acetylmuramate + NAD+ <=> UDP-N-acetyl-3-(1-carboxyvinyl)-D-glucosamine + NADH + H+ (R03191, EC 1.3.1.98). Catalysed by UDP-N-acetylmuramate dehydrogenase: murB (CR3_2250). Alternatively: UDP-N-acetylmuramate + NADP+ <=> UDP-N-acetyl-3-(1-carboxyvinyl)-D-glucosamine + NADPH + H+ (R03192, EC 1.3.1.98). Catalysed by UDP-N-acetylmuramate dehydrogenase: murB.

Tryptophan biosynthesis, chorismate => tryptophan (module M00023, complete in this genome):
(1) Chorismate <=> Anthranilate. Chorismate + Ammonia <=> Anthranilate + Pyruvate + H2O (R00985, EC 4.1.3.27). Catalysed by anthranilate synthase component I: trpE (CR3_2446); anthranilate synthase component II: trpG (CR3_2451). Alternatively: Chorismate + L-Glutamine <=> Anthranilate + Pyruvate + L-Glutamate (R00986, EC 4.1.3.27). Catalysed by anthranilate synthase component I: trpE; anthranilate synthase component II: trpG.
(2) Anthranilate <=> N-(5-Phospho-D-ribosyl)anthranilate. N-(5-Phospho-D-ribosyl)anthranilate + Diphosphate <=> Anthranilate + 5-Phospho-alpha-D-ribose 1-diphosphate (R01073, EC 2.4.2.18). Catalysed by anthranilate phosphoribosyltransferase: trpD (CR3_2452).
(3) N-(5-Phospho-D-ribosyl)anthranilate <=> 1-(2-Carboxyphenylamino)-1-deoxy-D-ribulose 5-phosphate (R03509, EC 5.3.1.24). Catalysed by phosphoribosylanthranilate isomerase: trpF (CR3_1895).
(4) 1-(2-Carboxyphenylamino)-1-deoxy-D-ribulose 5-phosphate <=> Indoleglycerol phosphate. 1-(2-Carboxyphenylamino)-1-deoxy-D-ribulose 5-phosphate <=> Indoleglycerol phosphate + CO2 + H2O (R03508, EC 4.1.1.48). Catalysed by indole-3-glycerol phosphate synthase: trpC (CR3_2453).
(5) Indoleglycerol phosphate <=> L-Tryptophan. L-Serine + Indoleglycerol phosphate <=> L-Tryptophan + D-Glyceraldehyde 3-phosphate + H2O (R02722, EC 4.2.1.20). Catalysed by tryptophan synthase alpha chain: trpA (CR3_1892); tryptophan synthase beta chain: trpB (CR3_1894).

Ornithine biosynthesis, glutamate => ornithine (module M00028, complete in this genome):
(1) L-Glutamate <=> N-Acetyl-L-glutamate. Acetyl-CoA + L-Glutamate <=> CoA + N-Acetyl-L-glutamate (R00259, EC 2.3.1.1). Catalysed by glutamate N-acetyltransferase / amino-acid N-acetyltransferase: argJ (CR3_2398); amino-acid N-acetyltransferase: argAB (CR3_1679).
(2) N-Acetyl-L-glutamate <=> N-Acetyl-L-glutamate 5-phosphate. ATP + N-Acetyl-L-glutamate <=> ADP + N-Acetyl-L-glutamate 5-phosphate (R02649, EC 2.7.2.8). Catalysed by acetylglutamate kinase: argB (CR3_0120).
(3) N-Acetyl-L-glutamate 5-phosphate <=> N-Acetyl-L-glutamate 5-semialdehyde. N-Acetyl-L-glutamate 5-semialdehyde + Orthophosphate + NADP+ <=> N-Acetyl-L-glutamate 5-phosphate + NADPH + H+ (R03443, EC 1.2.1.38). Catalysed by N-acetyl-gamma-glutamyl-phosphate reductase: argC (CR3_0127), argC (CR3_3177).
(4) N-Acetyl-L-glutamate 5-semialdehyde <=> N-Acetylornithine. N-Acetylornithine + 2-Oxoglutarate <=> N-Acetyl-L-glutamate 5-semialdehyde + L-Glutamate (R02283, EC 2.6.1.11). Catalysed by acetylornithine/N-succinyldiaminopimelate aminotransferase: argD.
(5) N-Acetylornithine <=> L-Ornithine. N-Acetylornithine + H2O <=> Acetate + L-Ornithine (R00669, EC 3.5.1.16). Catalysed by acetylornithine deacetylase: argE (CR3_1553), argE (CR3_3224). Alternatively: N-Acetylornithine + L-Glutamate <=> L-Ornithine + N-Acetyl-L-glutamate (R02282, EC 2.3.1.35). Catalysed by glutamate N-acetyltransferase / amino-acid N-acetyltransferase: argJ.

Glyoxylate cycle (module M00012, complete in this genome):
(1) Acetyl-CoA + Oxaloacetate <=> Citrate. Reaction R00351 (gltA, CR3_3672, CR3_3910, prpC), as in step 1 of module M00009.
(2) Citrate <=> cis-Aconitate. Reaction R01325 (acnA), as in step 2 of module M00009.
(3) cis-Aconitate <=> Isocitrate. Reaction R01900 (acnA), as in step 2 of module M00009.
(4) Isocitrate <=> Glyoxylate. Isocitrate <=> Succinate + Glyoxylate (R00479, EC 4.1.3.1). Catalysed by isocitrate/methylisocitrate lyase: CR3_1122.
(5) Acetyl-CoA + Glyoxylate <=> (S)-Malate. (S)-Malate + CoA <=> Acetyl-CoA + H2O + Glyoxylate (R00472, EC 2.3.3.9). Catalysed by malate synthase: glcB (CR3_1126).
(6) (S)-Malate <=> Oxaloacetate. Reaction R00342 (mdh), as in step 10 of module M00009.

Threonine biosynthesis, aspartate => homoserine => threonine (module M00018, complete in this genome):
(1) L-Aspartate <=> 4-Phospho-L-aspartate. Reaction R00480 (lysC), as in step 1 of module M00016.
(2) 4-Phospho-L-aspartate <=> L-Aspartate 4-semialdehyde. Reaction R02291 (asd), as in step 2 of module M00016.
(3) L-Aspartate 4-semialdehyde <=> L-Homoserine. L-Homoserine + NAD+ <=> L-Aspartate 4-semialdehyde + NADH + H+ (R01773, EC 1.1.1.3). Catalysed by homoserine dehydrogenase: CR3_1095. Alternatively: L-Homoserine + NADP+ <=> L-Aspartate 4-semialdehyde + NADPH + H+ (R01775, EC 1.1.1.3). Catalysed by homoserine dehydrogenase: CR3_1095.
(4) L-Homoserine <=> O-Phospho-L-homoserine. ATP + L-Homoserine <=> ADP + O-Phospho-L-homoserine (R01771, EC 2.7.1.39). Catalysed by homoserine kinase type II: thrB2 (CR3_1974).
(5) O-Phospho-L-homoserine <=> L-Threonine. O-Phospho-L-homoserine + H2O <=> L-Threonine + Orthophosphate (R01466, EC 4.2.3.1). Catalysed by threonine synthase: thrC (CR3_1096), thrC (CR3_3367).

Nicotinate degradation, nicotinate => fumarate (module M00622, complete in this genome):
(1) Nicotinate <=> 6-Hydroxynicotinate. Nicotinate + H2O + 2 Ferricytochrome <=> 6-Hydroxynicotinate + 2 Ferrocytochrome + 2 H+ (R09473, EC 1.17.2.1). Catalysed by nicotinate dehydrogenase subunit A: nicA (CR3_3011); nicotinate dehydrogenase subunit B: coxL (CR3_3004).
(2) 6-Hydroxynicotinate <=> 2,5-Dihydroxypyridine. 6-Hydroxynicotinate + NADH + Oxygen + H+ <=> 2,5-Dihydroxypyridine + NAD+ + CO2 + H2O (R08764, EC 1.14.13.114). Catalysed by 6-hydroxynicotinate 3-monooxygenase: nicC (CR3_3010).
(3) 2,5-Dihydroxypyridine <=> N-Formylmaleamic acid. 2,5-Dihydroxypyridine + Oxygen <=> N-Formylmaleamic acid (R09125, EC 1.13.11.9). Catalysed by 2,5-dihydroxypyridine 5,6-dioxygenase: ampS (CR3_0579), ampS (CR3_0803), nicX (CR3_3007).
(4) N-Formylmaleamic acid <=> Maleamate. N-Formylmaleamic acid + H2O <=> Maleamate + Formate (R09126, EC 3.5.1.106). Catalysed by N-formylmaleamate deformylase: nicD (CR3_3008).
(5) Maleamate <=> Maleic acid. Maleic acid + Ammonia <=> Maleamate + H2O (R03540, EC 3.5.1.107). Catalysed by maleamate amidohydrolase: nicF (CR3_3006).
(6) Maleic acid <=> Fumarate (R01087, EC 5.2.1.1). Catalysed by maleate isomerase: nicE (CR3_3009).

Pyrimidine deoxyribonucleotide biosynthesis, UDP => dTTP (module M00938, complete in this genome):
(1) UDP <=> dUDP. Reaction R02018 (nrdA, nrdE, nrdF), as in step 7 of module M00053.
(2) dUDP <=> dUTP. Reaction R02331 (ndk), as in step 8 of module M00053.
(3) dUTP <=> dUMP. dUTP + H2O <=> dUMP + Diphosphate (R02100, EC 3.6.1.23). Catalysed by dUTP diphosphatase: dut (CR3_2240).
(4) dUMP <=> dTMP. dUMP + 5,10-Methylenetetrahydrofolate <=> Dihydrofolate + dTMP (R02101, EC 2.1.1.45). Catalysed by thymidylate synthase: CR3_1930.
(5) dTMP <=> dTDP. ATP + dTMP <=> ADP + dTDP (R02094, EC 2.7.4.9). Catalysed by dTMP kinase: tmk (CR3_1460).
(6) dTDP <=> dTTP. ATP + dTDP <=> ADP + dTTP (R02093, EC 2.7.4.6). Catalysed by nucleoside-diphosphate kinase: ndk.

Adenine ribonucleotide degradation, AMP => Urate (module M00958, complete in this genome):
(1) AMP <=> IMP. Reaction R00181. No gene is listed for this step.
(2) IMP <=> Inosine. IMP + H2O <=> Inosine + Orthophosphate (R01126, EC 3.1.3.5). Catalysed by 5'/3'-nucleotidase: surE (CR3_1712).
(3) From the substrate of step 1: AMP <=> Adenosine. AMP + H2O <=> Adenosine + Orthophosphate (R00183, EC 3.1.3.5). Catalysed by 5'/3'-nucleotidase: surE.
(4) Adenosine <=> Inosine. Adenosine + H2O <=> Inosine + Ammonia (R01560, EC 3.5.4.4). Catalysed by purine-nucleoside/S-methyl-5'-thioadenosine phosphorylase / adenosine deaminase: CR3_1573.
(5) Inosine <=> Hypoxanthine. Inosine + Orthophosphate <=> Hypoxanthine + alpha-D-Ribose 1-phosphate (R01863, EC 2.4.2.1). Catalysed by purine-nucleoside/S-methyl-5'-thioadenosine phosphorylase / adenosine deaminase: CR3_1573; purine/pyrimidine-nucleoside phosphorylase: CR3_2252.
(6) Hypoxanthine <=> Xanthine. Hypoxanthine + NAD+ + H2O <=> Xanthine + NADH + H+ (R01768, EC 1.17.1.4). Catalysed by xanthine dehydrogenase YagR molybdenum-binding subunit: yagR (CR3_3147), CR3_3751; xanthine dehydrogenase YagS FAD-binding subunit: yagS (CR3_3148), yagS (CR3_3752), yagS (CR3_4228); xanthine dehydrogenase small subunit: xdhA (CR3_0828); xanthine dehydrogenase large subunit: xdhB (CR3_0827); xanthine dehydrogenase YagT iron-sulfur-binding subunit: coxS (CR3_3149), yagT (CR3_3753), coxS (CR3_4227).
(7) Xanthine <=> Urate. Xanthine + NAD+ + H2O <=> Urate + NADH + H+ (R02103, EC 1.17.1.4). Catalysed by xanthine dehydrogenase YagR molybdenum-binding subunit: yagR, CR3_3751; xanthine dehydrogenase YagS FAD-binding subunit: yagS; xanthine dehydrogenase small subunit: xdhA; xanthine dehydrogenase large subunit: xdhB; xanthine dehydrogenase YagT iron-sulfur-binding subunit: coxS, yagT.

Pyrimidine ribonucleotide biosynthesis, UMP => UDP/UTP,CDP/CTP (module M00052, complete in this genome):
(1) UMP <=> UDP. ATP + UMP <=> ADP + UDP (R00158, EC 2.7.4.22). Catalysed by uridylate kinase: pyrH (CR3_1159).
(2) UDP <=> UTP. ATP + UDP <=> ADP + UTP (R00156, EC 2.7.4.6). Catalysed by nucleoside-diphosphate kinase: ndk.
(3) UTP <=> CTP. ATP + UTP + Ammonia <=> ADP + Orthophosphate + CTP (R00571, EC 6.3.4.2). Catalysed by CTP synthase: CR3_0964. Alternatively: ATP + UTP + L-Glutamine + H2O <=> ADP + Orthophosphate + CTP + L-Glutamate (R00573, EC 6.3.4.2). Catalysed by CTP synthase: CR3_0964.
(4) CTP <=> CDP. ATP + CDP <=> ADP + CTP (R00570, EC 2.7.4.6). Catalysed by nucleoside-diphosphate kinase: ndk.

Tyrosine degradation, tyrosine => homogentisate (module M00044, complete in this genome):
(1) L-Tyrosine <=> 3-(4-Hydroxyphenyl)pyruvate. L-Tyrosine + 2-Oxoglutarate <=> 3-(4-Hydroxyphenyl)pyruvate + L-Glutamate (R00734, EC 2.6.1.57, 2.6.1.9). Catalysed by histidinol-phosphate aminotransferase: hisC; aromatic-amino-acid transaminase: tyrB (CR3_0937), tyrB (CR3_3642).
(2) 3-(4-Hydroxyphenyl)pyruvate <=> Homogentisate. 3-(4-Hydroxyphenyl)pyruvate + Oxygen <=> Homogentisate + CO2 (R02521, EC 1.13.11.27). Catalysed by 4-hydroxyphenylpyruvate dioxygenase: hppD (CR3_3640).
(3) Homogentisate <=> 4-Maleylacetoacetate. Homogentisate + Oxygen <=> 4-Maleylacetoacetate (R02519, EC 1.13.11.5). Catalysed by homogentisate 1,2-dioxygenase: CR3_4108.
(4) 4-Maleylacetoacetate <=> 4-Fumarylacetoacetate (R03181, EC 5.2.1.2). Catalysed by maleylacetoacetate isomerase: nagL (CR3_0284).
(5) 4-Fumarylacetoacetate <=> Acetoacetate + Fumarate. Acetoacetate + Fumarate <=> 4-Fumarylacetoacetate + H2O (R01364, EC 3.7.1.2). Catalysed by fumarylacetoacetase: fahA (CR3_4107).

Histidine degradation, histidine => N-formiminoglutamate => glutamate (module M00045, complete in this genome):
(1) L-Histidine <=> Urocanate. L-Histidine <=> Urocanate + Ammonia (R01168, EC 4.3.1.3). Catalysed by histidine ammonia-lyase: hutH (CR3_2209).
(2) Urocanate <=> 4-Imidazolone-5-propanoate. 4-Imidazolone-5-propanoate <=> Urocanate + H2O (R02914, EC 4.2.1.49). Catalysed by urocanate hydratase: hutU (CR3_2208).
(3) 4-Imidazolone-5-propanoate <=> N-Formimino-L-glutamate. 4-Imidazolone-5-propanoate + H2O <=> N-Formimino-L-glutamate (R02288, EC 3.5.2.7). Catalysed by imidazolonepropionase: hutI (CR3_2206).
(4) N-Formimino-L-glutamate <=> N-Formyl-L-glutamate. N-Formimino-L-glutamate + H2O <=> N-Formyl-L-glutamate + Ammonia (R02286, EC 3.5.3.13). Catalysed by formimidoylglutamate deiminase: hutF (CR3_2205).
(5) N-Formyl-L-glutamate <=> L-Glutamate. N-Formyl-L-glutamate + H2O <=> Formate + L-Glutamate (R00525, EC 3.5.1.68). Catalysed by N-formylglutamate deformylase: CR3_2204.

NAD biosynthesis, aspartate => quinolinate => NAD (module M00115, complete in this genome):
(1) L-Aspartate <=> Iminoaspartate. L-Aspartate + Oxygen <=> Iminoaspartate + Hydrogen peroxide (R00481, EC 1.4.3.16). Catalysed by L-aspartate oxidase: nadB (CR3_2228).
(2) Iminoaspartate <=> Quinolinate. Quinolinate + 2 H2O + Orthophosphate <=> Iminoaspartate + Glycerone phosphate (R04292, EC 2.5.1.72). Catalysed by quinolinate synthase: nadA (CR3_2230).
(3) Quinolinate <=> Nicotinate D-ribonucleotide. Nicotinate D-ribonucleotide + Diphosphate + CO2 <=> Quinolinate + 5-Phospho-alpha-D-ribose 1-diphosphate (R03348, EC 2.4.2.19). Catalysed by nicotinate-nucleotide pyrophosphorylase (carboxylating): nadC (CR3_2229).
